One subsystem of Path2Models BMID000000142557, a genome-scale metabolic model of Chlamydia psittaci WC: 1 reaction and 1 gene.
The model assigns no subsystems; reactions are grouped by the KEGG pathway of their KEGG reaction, so a group may be only a fragment of its pathway. Arrows are two-way because the pipeline did not curate directions.

1. UDP-N-acetylmuramoyl-L-alanine:D-glutamate ligase(ADP-forming), EC 6.3.2.9
   H(+) + ADP + phosphate + UDP-N-acetylmuramoyl-L-alanyl-D-glutamate(4-) ⇌ UDP-N-acetylmuramoyl-L-alaninate(3-) + ATP + D-glutamate  (intracellular)
   Genes: B603_0925

Subsystem: D-Glutamine and D-glutamate metabolism